A KEGG organism pathway
Organism: Ralstonia pseudosolanacearum FQY_4 (Prokaryotes > Bacteria > Betaproteobacteria > Ralstonia)
Projected from a reference pathway through KEGG orthologs, so not all of it need apply to this organism.

[Reaction sequence 1]
(1) Phosphoenolpyruvate + D-Erythrose 4-phosphate => 2-Dehydro-3-deoxy-D-arabino-heptonate 7-phosphate. Phosphoenolpyruvate + D-Erythrose 4-phosphate + H2O <=> 2-Dehydro-3-deoxy-D-arabino-heptonate 7-phosphate + Orthophosphate (R01826, EC 2.5.1.54). Catalysed by 3-deoxy-7-phosphoheptulonate synthase: F504_762, F504_2562.
(2) 2-Dehydro-3-deoxy-D-arabino-heptonate 7-phosphate => 3-Dehydroquinate. 2-Dehydro-3-deoxy-D-arabino-heptonate 7-phosphate <=> 3-Dehydroquinate + Orthophosphate (R03083, EC 4.2.3.4). Catalysed by 3-dehydroquinate synthase: F504_2937.
(3) 3-Dehydroquinate <=> 3-Dehydroshikimate. 3-Dehydroquinate <=> 3-Dehydroshikimate + H2O (R03084, EC 4.2.1.10). Catalysed by 3-dehydroquinate dehydratase II: F504_2712, F504_4863.
(4) 3-Dehydroshikimate <=> Shikimate. Shikimate + NADP+ <=> 3-Dehydroshikimate + NADPH + H+ (R02413, EC 1.1.1.25). Catalysed by shikimate dehydrogenase: F504_2703.
(5) Shikimate => Shikimate 3-phosphate. ATP + Shikimate <=> ADP + Shikimate 3-phosphate (R02412, EC 2.7.1.71). Catalysed by shikimate kinase: F504_2938.
(6) Shikimate 3-phosphate <=> 5-O-(1-Carboxyvinyl)-3-phosphoshikimate. Phosphoenolpyruvate + Shikimate 3-phosphate <=> Orthophosphate + 5-O-(1-Carboxyvinyl)-3-phosphoshikimate (R03460, EC 2.5.1.19). Catalysed by 3-phosphoshikimate 1-carboxyvinyltransferase: F504_884.
(7) 5-O-(1-Carboxyvinyl)-3-phosphoshikimate => Chorismate. 5-O-(1-Carboxyvinyl)-3-phosphoshikimate <=> Chorismate + Orthophosphate (R01714, EC 4.2.3.5). Catalysed by chorismate synthase: F504_1785.

[Reaction sequence 2]
(1) Chorismate => Anthranilate. Chorismate + Ammonia <=> Anthranilate + Pyruvate + H2O (R00985, EC 4.1.3.27). Catalysed by anthranilate synthase component I: F504_2809; anthranilate synthase component II: F504_2810. Alternatively: Chorismate + L-Glutamine <=> Anthranilate + Pyruvate + L-Glutamate (R00986, EC 4.1.3.27). Catalysed by anthranilate synthase component I: F504_2809; anthranilate synthase component II: F504_2810.
(2) Anthranilate <=> N-(5-Phospho-D-ribosyl)anthranilate. N-(5-Phospho-D-ribosyl)anthranilate + Diphosphate <=> Anthranilate + 5-Phospho-alpha-D-ribose 1-diphosphate (R01073, EC 2.4.2.18). Catalysed by anthranilate phosphoribosyltransferase: F504_4540, F504_2812.
(3) N-(5-Phospho-D-ribosyl)anthranilate <=> 1-(2-Carboxyphenylamino)-1-deoxy-D-ribulose 5-phosphate (R03509, EC 5.3.1.24). Catalysed by phosphoribosylanthranilate isomerase: F504_1931.
(4) 1-(2-Carboxyphenylamino)-1-deoxy-D-ribulose 5-phosphate <=> Indoleglycerol phosphate. 1-(2-Carboxyphenylamino)-1-deoxy-D-ribulose 5-phosphate <=> Indoleglycerol phosphate + CO2 + H2O (R03508, EC 4.1.1.48). Catalysed by indole-3-glycerol phosphate synthase: F504_4541, F504_2813.
(5) Indoleglycerol phosphate <=> L-Tryptophan. L-Serine + Indoleglycerol phosphate <=> L-Tryptophan + D-Glyceraldehyde 3-phosphate + H2O (R02722, EC 4.2.1.20). Catalysed by tryptophan synthase alpha chain: F504_1928; tryptophan synthase beta chain: F504_1930.

[Reaction sequence 3]
(1) Chorismate <=> Prephenate (R01715, EC 5.4.99.5). Catalysed by chorismate mutase: F504_3637; chorismate mutase / prephenate dehydratase: F504_881.
(2) Prephenate => Phenylpyruvate. Prephenate <=> Phenylpyruvate + H2O + CO2 (R01373, EC 4.2.1.51, 4.2.1.91). Catalysed by cyclohexadienyl dehydratase: F504_2454; chorismate mutase / prephenate dehydratase: F504_881.
(3) Phenylpyruvate <=> L-Phenylalanine. L-Phenylalanine + 2-Oxoglutarate <=> Phenylpyruvate + L-Glutamate (R00694, EC 2.6.1.1, 2.6.1.57, 2.6.1.9). Catalysed by aspartate aminotransferase: F504_1067, F504_4728, F504_4259; histidinol-phosphate aminotransferase: F504_882, F504_2916; aromatic-amino-acid transaminase: F504_975.

[Reaction sequence 4]
(1) Chorismate <=> Prephenate. Reaction R01715 (F504_3637, F504_881), as in step 1 of reaction sequence 3.
(2) Prephenate <=> 3-(4-Hydroxyphenyl)pyruvate. Prephenate + NAD+ <=> 3-(4-Hydroxyphenyl)pyruvate + CO2 + NADH + H+ (R01728, EC 1.3.1.12). Catalysed by prephenate dehydrogenase: F504_883.
(3) 3-(4-Hydroxyphenyl)pyruvate <=> L-Tyrosine. L-Tyrosine + 2-Oxoglutarate <=> 3-(4-Hydroxyphenyl)pyruvate + L-Glutamate (R00734, EC 2.6.1.1, 2.6.1.57, 2.6.1.9). Catalysed by aspartate aminotransferase: F504_1067, F504_4728, F504_4259; histidinol-phosphate aminotransferase: F504_882, F504_2916; aromatic-amino-acid transaminase: F504_975.

[Further reactions]
Prephenate => L-Arogenate. Oxaloacetate + L-Arogenate <=> L-Aspartate + Prephenate (R01731, EC 2.6.1.57). Catalysed by aromatic-amino-acid transaminase: F504_975.
L-Arogenate => L-Phenylalanine. L-Arogenate <=> L-Phenylalanine + H2O + CO2 (R00691, EC 4.2.1.51, 4.2.1.91). Catalysed by cyclohexadienyl dehydratase: F504_2454; chorismate mutase / prephenate dehydratase: F504_881.
3-Dehydroshikimate => 3,4-Dihydroxybenzoate. 3-Dehydroshikimate <=> 3,4-Dihydroxybenzoate + H2O (R01627, EC 4.2.1.118). Catalysed by 3-dehydroshikimate dehydratase: F504_4866.
Shikimate <=> 3-Dehydroshikimate. Shikimate + NAD+ <=> 3-Dehydroshikimate + NADH + H+ (R06847, EC 1.1.1.24). Catalysed by quinate/shikimate dehydrogenase (NAD+): F504_4864.
Indoleglycerol phosphate <=> Indole. Indoleglycerol phosphate <=> Indole + D-Glyceraldehyde 3-phosphate (R02340, EC 4.2.1.20). Catalysed by tryptophan synthase alpha chain: F504_1928; tryptophan synthase beta chain: F504_1930.
Indole => L-Tryptophan. L-Serine + Indole <=> L-Tryptophan + H2O (R00674, EC 4.2.1.20). Catalysed by tryptophan synthase alpha chain: F504_1928; tryptophan synthase beta chain: F504_1930.
L-Phenylalanine => L-Tyrosine. Tetrahydrobiopterin + L-Phenylalanine + Oxygen <=> Dihydrobiopterin + L-Tyrosine + H2O (R01795, EC 1.14.16.1). Catalysed by phenylalanine-4-hydroxylase: F504_3403.
Quinate <=> 3-Dehydroquinate. Quinate + NAD+ <=> 3-Dehydroquinate + NADH + H+ (R01872, EC 1.1.1.24). Catalysed by quinate/shikimate dehydrogenase (NAD+): F504_4864.

Name of this pathway: Phenylalanine, tyrosine and tryptophan biosynthesis - Ralstonia pseudosolanacearum FQY_4
KEGG pathway rse00400
Class: Metabolism > Amino acid metabolism

[Modules complete in this genome]
Shikimate pathway, phosphoenolpyruvate + erythrose-4P => chorismate (M00022)
Tryptophan biosynthesis, chorismate => tryptophan (M00023)
Phenylalanine biosynthesis, chorismate => phenylpyruvate => phenylalanine (M00024)
Tyrosine biosynthesis, chorismate => HPP => tyrosine (M00025)
